# Metabolic pathways - Fulvivirga lutea (part 4 of 6)
KEGG pathway fuv01100
Organism: Fulvivirga lutea (Prokaryotes > Bacteria > Bacteroidota > Fulvivirga)
The steps and any description are KEGG's general ones. This genome's genes are matched to them by orthology.

Tyrosine degradation, tyrosine => homogentisate (module M00044, partly present)
Step 2: 3-(4-Hydroxyphenyl)pyruvate <=> Homogentisate. 3-(4-Hydroxyphenyl)pyruvate + Oxygen <=> Homogentisate + CO2 (R02521, EC 1.13.11.27). Catalysed by 4-hydroxyphenylpyruvate dioxygenase: hppD (JR347_14410).
Step 3: Homogentisate <=> 4-Maleylacetoacetate. Homogentisate + Oxygen <=> 4-Maleylacetoacetate (R02519, EC 1.13.11.5). Catalysed by homogentisate 1,2-dioxygenase: JR347_02210.
Step 4: 4-Maleylacetoacetate <=> 4-Fumarylacetoacetate. Reaction R03181. No gene is listed for this step.
Step 5: 4-Fumarylacetoacetate <=> Acetoacetate + Fumarate. Acetoacetate + Fumarate <=> 4-Fumarylacetoacetate + H2O (R01364, EC 3.7.1.2). Catalysed by fumarylacetoacetase: fahA (JR347_08465).

Pantothenate biosynthesis, valine/L-aspartate => pantothenate (module M00119, partly present)
Step 1: L-Valine <=> 3-Methyl-2-oxobutanoic acid. L-Valine + 2-Oxoglutarate <=> 3-Methyl-2-oxobutanoic acid + L-Glutamate (R01214, EC 2.6.1.42). Catalysed by branched-chain amino acid aminotransferase: JR347_01055, ilvE.
Step 2: 3-Methyl-2-oxobutanoic acid <=> 2-Dehydropantoate. 5,10-Methylenetetrahydrofolate + 3-Methyl-2-oxobutanoic acid + H2O <=> Tetrahydrofolate + 2-Dehydropantoate (R01226, EC 2.1.2.11). Catalysed by 3-methyl-2-oxobutanoate hydroxymethyltransferase: panB (JR347_05090).
Step 3: 2-Dehydropantoate <=> (R)-Pantoate. Reaction R02472. No gene is listed for this step.
Step 4: New starting compound: L-Aspartate <=> beta-Alanine. L-Aspartate <=> beta-Alanine + CO2 (R00489, EC 4.1.1.11). Catalysed by aspartate 1-decarboxylase: JR347_05895; tyrosine decarboxylase / aspartate 1-decarboxylase: JR347_05650.
Step 5: (R)-Pantoate + beta-Alanine <=> Pantothenate. ATP + (R)-Pantoate + beta-Alanine <=> AMP + Diphosphate + Pantothenate (R02473, EC 6.3.2.1). Catalysed by pantoate--beta-alanine ligase: JR347_05890.

Pyrimidine deoxyribonucleotide biosynthesis, UDP => dTTP (module M00938, partly present)
Step 1: UDP <=> dUDP. Reaction R02018 (JR347_05380, JR347_05385), as in step 7 of module M00053.
Step 2: dUDP <=> dUTP. Reaction R02331 (JR347_00130), as in step 8 of module M00053.
Step 3: dUTP <=> dUMP. Reaction R02100. No gene is listed for this step.
Step 4: dUMP <=> dTMP. dUMP + 5,10-Methylenetetrahydrofolate <=> Dihydrofolate + dTMP (R02101, EC 2.1.1.45). Catalysed by thymidylate synthase: JR347_12210.
Step 5: dTMP <=> dTDP. Reaction R02094. No gene is listed for this step.
Step 6: dTDP <=> dTTP. ATP + dTDP <=> ADP + dTTP (R02093, EC 2.7.4.6). Catalysed by nucleoside-diphosphate kinase: JR347_00130.

UDP-MurNAc biosynthesis, Fru-6P => UDP-MurNAc (module M00995, partly present)
Step 1: D-Fructose 6-phosphate <=> D-Glucosamine 6-phosphate. L-Glutamine + D-Fructose 6-phosphate <=> L-Glutamate + D-Glucosamine 6-phosphate (R00768, EC 2.6.1.16). Catalysed by glutamine---fructose-6-phosphate transaminase (isomerizing): glmS (JR347_05875).
Step 2: D-Glucosamine 6-phosphate <=> alpha-D-Glucosamine 1-phosphate. Reaction R02060. No gene is listed for this step.
Step 3: alpha-D-Glucosamine 1-phosphate <=> N-Acetyl-alpha-D-glucosamine 1-phosphate. Reaction R05332. No gene is listed for this step.
Step 4: N-Acetyl-alpha-D-glucosamine 1-phosphate <=> UDP-N-acetyl-alpha-D-glucosamine. Reaction R00416. No gene is listed for this step.
Step 5: UDP-N-acetyl-alpha-D-glucosamine <=> UDP-N-acetyl-3-(1-carboxyvinyl)-D-glucosamine. Phosphoenolpyruvate + UDP-N-acetyl-alpha-D-glucosamine <=> UDP-N-acetyl-3-(1-carboxyvinyl)-D-glucosamine + Orthophosphate (R00660, EC 2.5.1.7). Catalysed by UDP-N-acetylglucosamine 1-carboxyvinyltransferase: murA (JR347_15600).
Step 6: UDP-N-acetyl-3-(1-carboxyvinyl)-D-glucosamine <=> UDP-N-acetylmuramate. UDP-N-acetylmuramate + NAD+ <=> UDP-N-acetyl-3-(1-carboxyvinyl)-D-glucosamine + NADH + H+ (R03191, EC 1.3.1.98). Catalysed by UDP-N-acetylmuramate dehydrogenase: murB (JR347_14960). Alternatively: UDP-N-acetylmuramate + NADP+ <=> UDP-N-acetyl-3-(1-carboxyvinyl)-D-glucosamine + NADPH + H+ (R03192, EC 1.3.1.98). Catalysed by UDP-N-acetylmuramate dehydrogenase: murB.

UDP-ManNAc3NAcA biosynthesis, UDP-GlcNAc => UDP-ManNAc3NAcA (module M01035, partly present)
Step 1: UDP-N-acetyl-alpha-D-glucosamine <=> UDP-N-acetyl-2-amino-2-deoxy-D-glucuronate. Reaction R00421 (JR347_04895), as in step 1 of module M01036.
Step 2: UDP-N-acetyl-2-amino-2-deoxy-D-glucuronate <=> UDP-2-acetamido-2-deoxy-alpha-D-ribo-hex-3-uluronate. UDP-N-acetyl-2-amino-2-deoxy-D-glucuronate + NAD+ <=> UDP-2-acetamido-2-deoxy-alpha-D-ribo-hex-3-uluronate + NADH + H+ (R10140, EC 1.1.1.335). Catalysed by UDP-N-acetyl-2-amino-2-deoxyglucuronate dehydrogenase: JR347_14480.
Step 3: UDP-2-acetamido-2-deoxy-alpha-D-ribo-hex-3-uluronate <=> UDP-2-acetamido-3-amino-2,3-dideoxy-alpha-D-glucuronate. UDP-2-acetamido-2-deoxy-alpha-D-ribo-hex-3-uluronate + L-Glutamate <=> UDP-2-acetamido-3-amino-2,3-dideoxy-alpha-D-glucuronate + 2-Oxoglutarate (R10141, EC 2.6.1.98). Catalysed by UDP-2-acetamido-2-deoxy-ribo-hexuluronate aminotransferase: JR347_14490.
Step 4: UDP-2-acetamido-3-amino-2,3-dideoxy-alpha-D-glucuronate <=> UDP-2,3-diacetamido-2,3-dideoxy-alpha-D-glucuronate. Acetyl-CoA + UDP-2-acetamido-3-amino-2,3-dideoxy-alpha-D-glucuronate <=> CoA + UDP-2,3-diacetamido-2,3-dideoxy-alpha-D-glucuronate (R10100, EC 2.3.1.201). Catalysed by UDP-2-acetamido-3-amino-2,3-dideoxy-glucuronate N-acetyltransferase: JR347_14485.
Step 5: UDP-2,3-diacetamido-2,3-dideoxy-alpha-D-glucuronate <=> UDP-2,3-diacetamido-2,3-dideoxy-alpha-D-mannuronate. Reaction R09600. No gene is listed for this step.

Phenylalanine biosynthesis, chorismate => phenylpyruvate => phenylalanine (module M00024, partly present)
Step 1: Chorismate <=> Prephenate (R01715, EC 5.4.99.5). Catalysed by chorismate mutase: JR347_01290; chorismate mutase / prephenate dehydratase: pheA (JR347_01285).
Step 2: Prephenate <=> Phenylpyruvate. Prephenate <=> Phenylpyruvate + H2O + CO2 (R01373, EC 4.2.1.51). Catalysed by chorismate mutase / prephenate dehydratase: pheA.
Step 3: Phenylpyruvate <=> L-Phenylalanine. L-Phenylalanine + 2-Oxoglutarate <=> Phenylpyruvate + L-Glutamate (R00694, EC 2.6.1.1, 2.6.1.9). Catalysed by aspartate aminotransferase: JR347_01705; histidinol-phosphate aminotransferase: hisC.

Coenzyme M biosynthesis (module M00358, partly present)
Step 1: Phosphoenolpyruvate <=> (2R)-O-Phospho-3-sulfolactate. (2R)-O-Phospho-3-sulfolactate <=> Sulfite + Phosphoenolpyruvate (R07476, EC 4.4.1.19). Catalysed by phosphosulfolactate synthase: JR347_17825.
Step 2: (2R)-O-Phospho-3-sulfolactate <=> (2R)-3-Sulfolactate. (2R)-O-Phospho-3-sulfolactate + H2O <=> (2R)-3-Sulfolactate + Orthophosphate (R05789, EC 3.1.3.71). Catalysed by 2-phosphosulfolactate phosphatase: JR347_01175.
Step 3: (2R)-3-Sulfolactate <=> 3-Sulfopyruvate. (2R)-3-Sulfolactate + NAD+ <=> 3-Sulfopyruvate + NADH + H+ (R07136, EC 1.1.1.337, 1.1.1.37). Catalysed by malate dehydrogenase: mdh; L-2-hydroxycarboxylate dehydrogenase (NAD+): JR347_01350.
Step 4: 3-Sulfopyruvate <=> Sulfoacetaldehyde. Reaction R05774. No gene is listed for this step.
Step 5: Sulfoacetaldehyde <=> Coenzyme M. Reaction R09153. No gene is listed for this step.

Methionine degradation (module M00035, partly present)
Step 1: L-Methionine <=> S-Adenosyl-L-methionine. Orthophosphate + Diphosphate + S-Adenosyl-L-methionine <=> ATP + L-Methionine + H2O (R00177, EC 2.5.1.6). Catalysed by S-adenosylmethionine synthetase: JR347_02410.
Step 2: S-Adenosyl-L-methionine <=> S-Adenosyl-L-homocysteine. Reaction R04858. No gene is listed for this step.
Step 3: S-Adenosyl-L-homocysteine <=> L-Homocysteine. S-Adenosyl-L-homocysteine + H2O <=> Adenosine + L-Homocysteine (R00192, EC 3.13.2.1). Catalysed by adenosylhomocysteinase: JR347_07605.
Step 4: L-Serine + L-Homocysteine <=> L-Cystathionine. Reaction R01290 (JR347_09615), as in step 1 of module M00338.

Propanoyl-CoA metabolism, propanoyl-CoA => succinyl-CoA (module M00741, partly present)
Step 1: Propanoyl-CoA <=> (S)-Methylmalonyl-CoA. ATP + Propanoyl-CoA + HCO3- <=> ADP + Orthophosphate + (S)-Methylmalonyl-CoA (R01859, EC 6.4.1.3). Catalysed by propionyl-CoA carboxylase beta subunit: JR347_01340.
Step 2: (S)-Methylmalonyl-CoA <=> (R)-Methylmalonyl-CoA. (R)-Methylmalonyl-CoA <=> (S)-Methylmalonyl-CoA (R02765, EC 5.1.99.1). Catalysed by methylmalonyl-CoA/ethylmalonyl-CoA epimerase: mce (JR347_17230).
Step 3: (R)-Methylmalonyl-CoA <=> Succinyl-CoA (R00833, EC 5.4.99.2). Catalysed by methylmalonyl-CoA mutase: scpA (JR347_07570), JR347_07575.

Assimilatory sulfate reduction, sulfate => H2S (module M00176, partly present)
Step 1: Sulfate <=> Adenylyl sulfate. ATP + Sulfate <=> Diphosphate + Adenylyl sulfate (R00529, EC 2.7.7.4). Catalysed by sulfate adenylyltransferase subunit 1: cysN (JR347_04760); sulfate adenylyltransferase subunit 2: cysD (JR347_04765).
Step 2: Adenylyl sulfate <=> 3'-Phosphoadenylyl sulfate. ATP + Adenylyl sulfate <=> ADP + 3'-Phosphoadenylyl sulfate (R00509, EC 2.7.1.25). Catalysed by adenylylsulfate kinase: cysC (JR347_04770).
Step 3: 3'-Phosphoadenylyl sulfate <=> Sulfite. Thioredoxin + 3'-Phosphoadenylyl sulfate <=> Thioredoxin disulfide + Sulfite + Adenosine 3',5'-bisphosphate (R02021, EC 1.8.4.8). Catalysed by phosphoadenosine phosphosulfate reductase: JR347_11405.
Step 4: Sulfite <=> Hydrogen sulfide. Reaction R00858 or R00859. No gene is listed for this step.

Glycogen biosynthesis, glucose-1P => glycogen/starch (module M00854, partly present)
Step 1: D-Glucose 1-phosphate <=> UDP-glucose. Reaction R00289. No gene is listed for this step.
Step 2: UDP-glucose <=> Amylose. UDP-glucose + Amylose <=> UDP + Amylose (R00292, EC 2.4.1.11). Catalysed by glycogen synthase: JR347_08775.
Step 3: From the substrate of step 1: D-Glucose 1-phosphate <=> ADP-glucose. Reaction R00948. No gene is listed for this step.
Step 4: ADP-glucose <=> Amylose. ADP-glucose + Amylose <=> ADP + Amylose (R02421, EC 2.4.1.21). Catalysed by starch synthase: JR347_05885.
Step 5: Amylose <=> Starch (R02110, EC 2.4.1.18). Catalysed by 1,4-alpha-glucan branching enzyme: JR347_08755.

Serine biosynthesis, glycerate-3P => serine (module M00020, partly present)
Step 1: 3-Phospho-D-glycerate <=> 3-Phosphonooxypyruvate. 3-Phospho-D-glycerate + NAD+ <=> 3-Phosphonooxypyruvate + NADH + H+ (R01513, EC 1.1.1.95). Catalysed by D-3-phosphoglycerate dehydrogenase / 2-oxoglutarate reductase: serA (JR347_13480), JR347_15500.
Step 2: 3-Phosphonooxypyruvate <=> O-Phospho-L-serine. O-Phospho-L-serine + 2-Oxoglutarate <=> 3-Phosphonooxypyruvate + L-Glutamate (R04173, EC 2.6.1.52). Catalysed by phosphoserine aminotransferase: JR347_00765, JR347_12315.
Step 3: O-Phospho-L-serine <=> L-Serine. Reaction R00582. No gene is listed for this step.

Polyamine biosynthesis, arginine => agmatine => putrescine => spermidine (module M00133, partly present)
Step 1: L-Arginine <=> Agmatine. L-Arginine <=> Agmatine + CO2 (R00566, EC 4.1.1.19). Catalysed by arginine decarboxylase: JR347_09400.
Step 2: Agmatine <=> Putrescine. Agmatine + H2O <=> Putrescine + Urea (R01157, EC 3.5.3.11). Catalysed by agmatinase: JR347_11710.
Step 3: New starting compound: S-Adenosyl-L-methionine <=> S-Adenosylmethioninamine. Reaction R00178. No gene is listed for this step.
Step 4: S-Adenosylmethioninamine + Putrescine <=> Spermidine. Reaction R01920. No gene is listed for this step.

Guanine ribonucleotide degradation, GMP => Urate (module M00959, partly present)
Step 1: GMP <=> Guanosine. GMP + H2O <=> Guanosine + Orthophosphate (R01227, EC 3.1.3.5). Catalysed by 5'/3'-nucleotidase: surE (JR347_15800).
Step 2: Guanosine <=> Guanine. Guanosine + Orthophosphate <=> Guanine + alpha-D-Ribose 1-phosphate (R02147, EC 2.4.2.1). Catalysed by purine-nucleoside phosphorylase: JR347_04395; purine-nucleoside phosphorylase: deoD (JR347_03210).
Step 3: Guanine <=> Xanthine. Reaction R01676. No gene is listed for this step.
Step 4: Xanthine <=> Urate. Reaction R02103 or R02107. No gene is listed for this step.

GDP-DDmanHep biosynthesis, sedoheptulose-7P => GDP-DDmanHep (module M01028, partly present)
Step 1: Sedoheptulose 7-phosphate <=> D-glycero-alpha-D-manno-Heptose 7-phosphate (R09769, EC 5.3.1.28). Catalysed by D-sedoheptulose 7-phosphate isomerase: lpcA.
Step 2: D-glycero-alpha-D-manno-Heptose 7-phosphate <=> D-glycero-alpha-D-manno-Heptose 1,7-bisphosphate. Reaction R09770. No gene is listed for this step.
Step 3: D-glycero-alpha-D-manno-Heptose 1,7-bisphosphate <=> D-glycero-alpha-D-manno-Heptose 1-phosphate. D-glycero-alpha-D-manno-Heptose 1,7-bisphosphate + H2O <=> D-glycero-alpha-D-manno-Heptose 1-phosphate + Orthophosphate (R09771, EC 3.1.3.83). Catalysed by D-glycero-D-manno-heptose 1,7-bisphosphate phosphatase: JR347_09395.
Step 4: D-glycero-alpha-D-manno-Heptose 1-phosphate <=> GDP-D-glycero-alpha-D-manno-heptose. Reaction R09772. No gene is listed for this step.

Lutein biosynthesis, plants, lycopene => lutein (module M01040, partly present)
Step 1: Lycopene <=> delta-Carotene. Reaction R06963. No gene is listed for this step.
Step 2: delta-Carotene <=> alpha-Carotene (R06962, EC 5.5.1.19). Catalysed by lycopene beta-cyclase: JR347_10455.
Step 3: alpha-Carotene <=> Zeinoxanthin. alpha-Carotene + 2 Reduced ferredoxin + H+ + Oxygen <=> Zeinoxanthin + 2 Oxidized ferredoxin + H2O (R07530, EC 1.14.15.24). Catalysed by beta-carotene 3-hydroxylase: JR347_10470.
Step 4: Zeinoxanthin <=> Lutein. Reaction R07531. No gene is listed for this step.

CMP-Leg5Ac7Ac biosynthesis, UDP-BacNAc4NAc => CMP-Leg5Ac7Ac (module M01011, partly present)
Step 1: UDP-N,N'-diacetylbacillosamine <=> 2,4-Diacetamido-2,4,6-trideoxy-D-mannopyranose. Reaction R10187. No gene is listed for this step.
Step 2: 2,4-Diacetamido-2,4,6-trideoxy-D-mannopyranose <=> N,N'-Diacetyllegionaminate. 2,4-Diacetamido-2,4,6-trideoxy-D-mannopyranose + Phosphoenolpyruvate + H2O <=> N,N'-Diacetyllegionaminate + Orthophosphate (R10304, EC 2.5.1.101). Catalysed by N,N'-diacetyllegionaminate synthase: neuB (JR347_14630).
Step 3: N,N'-Diacetyllegionaminate <=> CMP-N,N'-diacetyllegionaminate. CTP + N,N'-Diacetyllegionaminate <=> CMP-N,N'-diacetyllegionaminate + Diphosphate (R10182, EC 2.7.7.82). Catalysed by CMP-N,N'-diacetyllegionaminic acid synthase: JR347_14615.

Further reactions
  3-Oxopropanoate <=> 3-Hydroxypropanoate. 3-Hydroxypropanoate + NADP+ <=> 3-Oxopropanoate + NADPH + H+ (R09289, EC 1.1.1.-). Catalysed by 3-hydroxy acid dehydrogenase / malonic semialdehyde reductase: JR347_00875.
  3-Hydroxypropionyl-CoA <=> Propenoyl-CoA. 3-Hydroxypropionyl-CoA <=> Propenoyl-CoA + H2O (R03045, EC 4.2.1.17). Catalysed by enoyl-CoA hydratase: JR347_00925.
  2-Hydroxymuconate semialdehyde <=> 2-Hydroxymuconate. 2-Hydroxymuconate semialdehyde + NAD+ + H2O <=> 2-Hydroxymuconate + NADH + H+ (R02762, EC 1.2.1.85). Catalysed by aminomuconate-semialdehyde/2-hydroxymuconate-6-semialdehyde dehydrogenase: JR347_00135.
  2-Hydroxy-5-methyl-cis,cis-muconic semialdehyde <=> 2-Hydroxy-5-methyl-cis,cis-muconate. 2-Hydroxy-5-methyl-cis,cis-muconic semialdehyde + NAD+ + H2O <=> 2-Hydroxy-5-methyl-cis,cis-muconate + NADH + H+ (R05353, EC 1.2.1.85). Catalysed by aminomuconate-semialdehyde/2-hydroxymuconate-6-semialdehyde dehydrogenase: JR347_00135.
  3-Oxo-OPC8-CoA <=> OPC6-CoA. OPC6-CoA + Acetyl-CoA <=> CoA + 3-Oxo-OPC8-CoA (R07891, EC 2.3.1.16). Catalysed by acetyl-CoA acyltransferase: JR347_03340.
  3-Oxo-OPC6-CoA <=> OPC4-CoA. OPC4-CoA + Acetyl-CoA <=> CoA + 3-Oxo-OPC6-CoA (R07895, EC 2.3.1.16). Catalysed by acetyl-CoA acyltransferase: JR347_03340.
  3-Oxo-OPC4-CoA <=> (+)-7-Isojasmonic acid CoA. (+)-7-Isojasmonic acid CoA + Acetyl-CoA <=> CoA + 3-Oxo-OPC4-CoA (R07899, EC 2.3.1.16). Catalysed by acetyl-CoA acyltransferase: JR347_03340.
  Pyruvate <=> Oxaloacetate. ATP + Pyruvate + HCO3- <=> ADP + Orthophosphate + Oxaloacetate (R00344, EC 6.4.1.1). Catalysed by pyruvate carboxylase: JR347_09635.
  (2S)-Ethylmalonyl-CoA <=> (2R)-Ethylmalonyl-CoA (R09979, EC 5.1.99.1). Catalysed by methylmalonyl-CoA/ethylmalonyl-CoA epimerase: mce.
  2-Oxoglutarate <=> L-Glutamate. L-Glutamate + NADP+ + H2O <=> 2-Oxoglutarate + Ammonia + NADPH + H+ (R00248, EC 1.4.1.13, 1.4.1.3, 1.4.1.4). Catalysed by glutamate dehydrogenase (NAD(P)+): JR347_04960; glutamate dehydrogenase (NADP+): gdhA (JR347_03720); glutamate synthase (NADPH) large chain: gltB (JR347_07255); glutamate synthase (NADPH) small chain: JR347_07250.
  D-Erythrose 4-phosphate + Glycerone phosphate <=> Sedoheptulose 1,7-bisphosphate. Sedoheptulose 1,7-bisphosphate <=> Glycerone phosphate + D-Erythrose 4-phosphate (R01829, EC 4.1.2.13). Catalysed by fructose-bisphosphate aldolase, class II: fbaA.
  (S)-3-Methyl-2-oxopentanoic acid <=> L-Isoleucine. L-Isoleucine + 2-Oxoglutarate <=> (S)-3-Methyl-2-oxopentanoic acid + L-Glutamate (R02199, EC 2.6.1.42). Catalysed by branched-chain amino acid aminotransferase: JR347_01055, ilvE.
  5-Oxopentanoate <=> Glutarate. 5-Oxopentanoate + NAD+ + H2O <=> Glutarate + NADH + H+ (R02401, EC 1.2.1.20). Catalysed by succinate-semialdehyde dehydrogenase / glutarate-semialdehyde dehydrogenase: JR347_10925.
  (S)-2-Hydroxyglutarate <=> 2-Oxoglutarate. (S)-2-Hydroxyglutarate + Quinone <=> 2-Oxoglutarate + Hydroquinone (R12217, EC 1.1.5.13). Catalysed by (S)-2-hydroxyglutarate dehydrogenase: lhgO (JR347_13525).
  Glutaryl-CoA <=> Crotonoyl-CoA. Glutaryl-CoA + Electron-transferring flavoprotein <=> Crotonoyl-CoA + Reduced electron-transferring flavoprotein + CO2 (R02488, EC 1.3.8.6). Catalysed by glutaryl-CoA dehydrogenase: JR347_14385.
  L-2-Aminoadipate 6-semialdehyde <=> L-2-Aminoadipate (R13037). Catalysed by L-aminoadipate-semialdehyde dehydrogenase: JR347_17850.
  alpha-D-Glucose 6-phosphate <=> beta-D-Glucose 6-phosphate (R02739, EC 5.3.1.9). Catalysed by glucose-6-phosphate isomerase: pgi.
  2-Phosphoglycolate <=> Glycolate. 2-Phosphoglycolate + H2O <=> Glycolate + Orthophosphate (R01334, EC 3.1.3.18). Catalysed by phosphoglycolate phosphatase: JR347_10745.
  Uridine <=> alpha-D-Ribose 1-phosphate. Uridine + Orthophosphate <=> Uracil + alpha-D-Ribose 1-phosphate (R01876, EC 2.4.2.3). Catalysed by uridine phosphorylase: JR347_00710.
  Thiamin monophosphate <=> Thiamin diphosphate. ATP + Thiamin monophosphate <=> ADP + Thiamin diphosphate (R00617, EC 2.7.4.16). Catalysed by thiamine-monophosphate kinase: thiL (JR347_17220).
  2-Methoxy-6-all-trans-polyprenyl-1,4-benzoquinol <=> 5-Methoxy-2-methyl-3-(all-trans-polyprenyl)benzene-1,4-diol. S-Adenosyl-L-methionine + 2-Methoxy-6-all-trans-polyprenyl-1,4-benzoquinol <=> S-Adenosyl-L-homocysteine + 5-Methoxy-2-methyl-3-(all-trans-polyprenyl)benzene-1,4-diol (R09737, EC 2.1.1.201). Catalysed by demethylmenaquinone methyltransferase / 2-methoxy-6-polyprenyl-1,4-benzoquinol methylase: ubiE.
  UDP-glucose <=> UDP-glucuronate. UDP-glucose + H2O + 2 NAD+ <=> UDP-glucuronate + 2 NADH + 2 H+ (R00286, EC 1.1.1.22). Catalysed by UDPglucose 6-dehydrogenase: JR347_02385.
  Cob(II)yrinate a,c diamide <=> Adenosyl cobyrinate a,c diamide. 2 ATP + 2 Cob(II)yrinate a,c diamide + [Reduced NADPH---hemoprotein reductase] <=> 2 Triphosphate + 2 Adenosyl cobyrinate a,c diamide + [Oxidized NADPH---hemoprotein reductase] (R12184, EC 2.5.1.17). Catalysed by cob(I)alamin adenosyltransferase: JR347_01060.
  3,4-Dihydroxy-L-phenylalanine <=> 4,5-seco-Dopa. 3,4-Dihydroxy-L-phenylalanine + Oxygen <=> 4,5-seco-Dopa (R08836, EC 1.13.11.-). Catalysed by 4,5-DOPA dioxygenase extradiol: ygiD (JR347_08225).
  Coproporphyrin III <=> Fe-coproporphyrin III. Fe-coproporphyrin III + 2 H+ <=> Coproporphyrin III + Fe2+ (R11329, EC 4.99.1.9). Catalysed by protoporphyrin/coproporphyrin ferrochelatase: hemH.
  Oxaloacetate <=> L-Aspartate. L-Aspartate + 2-Oxoglutarate <=> Oxaloacetate + L-Glutamate (R00355, EC 2.6.1.1). Catalysed by aspartate aminotransferase: JR347_01705.
  Coenzyme M 7-mercaptoheptanoylthreonine-phosphate heterodisulfide <=> Coenzyme B + Coenzyme M. Coenzyme M 7-mercaptoheptanoylthreonine-phosphate heterodisulfide + Dihydromethanophenazine <=> Coenzyme B + Coenzyme M + Methanophenazine (R04540, EC 1.8.98.1). Catalysed by heterodisulfide reductase subunit D: JR347_04130.
  Anthraniloyl-CoA <=> 2-Methylquinolin-4-ol. Anthraniloyl-CoA + 2 Malonyl-CoA <=> 2-Methylquinolin-4-ol + 3 CO2 + 3 CoA (R12049, EC 2.3.1.-). Catalysed by acyl carrier protein: JR347_15285, JR347_18075.
  Indoleglycerol phosphate <=> Indole. Indoleglycerol phosphate <=> Indole + D-Glyceraldehyde 3-phosphate (R02340, EC 4.2.1.20). Catalysed by tryptophan synthase alpha chain: JR347_11100; tryptophan synthase beta chain: trpB.
  Acetate <=> Acetyl-CoA. ATP + Acetate + CoA <=> AMP + Diphosphate + Acetyl-CoA (R00235, EC 6.2.1.1). Catalysed by acetyl-CoA synthetase: acs (JR347_05170).
  5,10-Methylenetetrahydrofolate <=> 5-Methyltetrahydrofolate. 5-Methyltetrahydrofolate + NAD+ <=> 5,10-Methylenetetrahydrofolate + NADH + H+ (R07168, EC 1.5.1.54). Catalysed by methylenetetrahydrofolate reductase (NADH): metF (JR347_14040).
  2-Oxo-3-hydroxy-4-phosphobutanoate <=> O-Phospho-4-hydroxy-L-threonine. O-Phospho-4-hydroxy-L-threonine + 2-Oxoglutarate <=> 2-Oxo-3-hydroxy-4-phosphobutanoate + L-Glutamate (R05085, EC 2.6.1.52). Catalysed by phosphoserine aminotransferase: JR347_00765, JR347_12315.
  3-Amino-2-oxopropyl phosphate <=> Pyridoxine phosphate. 3-Amino-2-oxopropyl phosphate + 1-Deoxy-D-xylulose 5-phosphate <=> Pyridoxine phosphate + Orthophosphate + 2 H2O (R05838, EC 2.6.99.2). Catalysed by pyridoxine 5-phosphate synthase: JR347_05710.
  Pyridoxine phosphate <=> Pyridoxal phosphate. Pyridoxine phosphate + Oxygen <=> Hydrogen peroxide + Pyridoxal phosphate (R00278, EC 1.4.3.5). Catalysed by pyridoxamine 5'-phosphate oxidase: pdxH (JR347_13255).
  D-Glyceraldehyde 3-phosphate <=> 3-Phospho-D-glycerate. D-Glyceraldehyde 3-phosphate + NADP+ + H2O <=> 3-Phospho-D-glycerate + NADPH + H+ (R01058, EC 1.2.1.9). Catalysed by glyceraldehyde-3-phosphate dehydrogenase (NADP+): JR347_05625.
  Phosphoenolpyruvate <=> 3-Phosphonopyruvate (R00661, EC 5.4.2.9). Catalysed by phosphoenolpyruvate phosphomutase: aepX (JR347_10760).
  3-Phosphonopyruvate <=> Phosphonoacetaldehyde. 3-Phosphonopyruvate <=> Phosphonoacetaldehyde + CO2 (R04053, EC 4.1.1.82). Catalysed by phosphonopyruvate decarboxylase: aepY (JR347_10755).
  IMP <=> Inosine. IMP + H2O <=> Inosine + Orthophosphate (R01126, EC 3.1.3.5). Catalysed by 5'/3'-nucleotidase: surE.
  AMP <=> Adenosine. AMP + H2O <=> Adenosine + Orthophosphate (R00183, EC 3.1.3.5). Catalysed by 5'/3'-nucleotidase: surE.
  Inosine <=> Hypoxanthine. Inosine + Orthophosphate <=> Hypoxanthine + alpha-D-Ribose 1-phosphate (R01863, EC 2.4.2.1). Catalysed by purine-nucleoside phosphorylase: JR347_04395; purine-nucleoside phosphorylase: deoD.
  Thiamin monophosphate <=> Thiamine. Thiamin monophosphate + H2O <=> Thiamine + Orthophosphate (R02135, EC 3.1.3.100). Catalysed by ribosome biogenesis GTPase / thiamine phosphate phosphatase: rsgA (JR347_00945), rsgA (JR347_13925).
  2-trans,6-trans-Farnesal <=> Farnesoic acid. 2-trans,6-trans-Farnesal + NAD+ + H2O <=> Farnesoic acid + NADH + H+ (R08146, EC 1.2.1.3). Catalysed by aldehyde dehydrogenase (NAD+): JR347_03855.
  7,8-Dihydroneopterin 3'-triphosphate <=> 6-Pyruvoyltetrahydropterin. 7,8-Dihydroneopterin 3'-triphosphate <=> 6-Pyruvoyltetrahydropterin + Triphosphate (R04286, EC 4.2.3.12). Catalysed by 6-pyruvoyltetrahydropterin/6-carboxytetrahydropterin synthase: JR347_11375, JR347_17135.
  L-Tyrosine <=> Tyramine. L-Tyrosine <=> Tyramine + CO2 (R00736, EC 4.1.1.25). Catalysed by tyrosine decarboxylase / aspartate 1-decarboxylase: JR347_05650.
  Ammonia <=> L-Glutamine. ATP + L-Glutamate + Ammonia <=> ADP + Orthophosphate + L-Glutamine (R00253, EC 6.3.1.2). Catalysed by glutamine synthetase: JR347_10790.
  L-Arginine <=> L-Ornithine + Urea. L-Arginine + H2O <=> L-Ornithine + Urea (R00551, EC 3.5.3.1). Catalysed by arginase: rocF (JR347_09405).
  5-Carboxymethyl-2-hydroxymuconate <=> 5-Carboxy-2-oxohept-3-enedioate (R04379, EC 5.3.3.10). Catalysed by 5-carboxymethyl-2-hydroxymuconate isomerase: JR347_06910, JR347_06955.
  4'-Dephosphorylated 1-PEtN-KDO-lipid A <=> H. pylori KDO-lipid A. 4'-Dephosphorylated 1-PEtN-KDO-lipid A + H2O <=> H. pylori KDO-lipid A + (R)-3-(Tetradecanoyloxy)hexadecanoic acid (R12204, EC 3.1.1.-). Catalysed by lipid A 3-O-deacylase: JR347_17035.
  L-Serine <=> Pyruvate. L-Serine <=> Pyruvate + Ammonia (R00220, EC 4.3.1.17). Catalysed by L-serine dehydratase: sdaAA (JR347_00210), sdaAB (JR347_12220).
  3-Aminopropanal <=> beta-Alanine. 3-Aminopropanal + NAD+ + H2O <=> beta-Alanine + NADH + H+ (R00904, EC 1.2.1.3). Catalysed by aldehyde dehydrogenase (NAD+): JR347_03855.
  8-Amino-7-(carboxyamino)nonanoate <=> Dethiobiotin. 8-Amino-7-(carboxyamino)nonanoate + ATP <=> Dethiobiotin + ADP + Orthophosphate (R12934, EC 6.3.3.3). Catalysed by dethiobiotin synthetase: bioD.
  L-Histidine <=> Hercynine. L-Histidine + 3 S-Adenosyl-L-methionine + H+ <=> Hercynine + 3 S-Adenosyl-L-homocysteine (R01169, EC 2.1.1.44). Catalysed by L-histidine Nalpha-methyltransferase: egtD (JR347_17640).
  Decaprenol phosphate + UDP-N-acetyl-D-glucosamine <=> GlcNAc-pyrophosphoryldecaprenol. UDP-N-acetyl-D-glucosamine + Decaprenol phosphate <=> UMP + GlcNAc-pyrophosphoryldecaprenol (R12075, EC 2.7.8.35). Catalysed by UDP-GlcNAc:undecaprenyl-phosphate/decaprenyl-phosphate GlcNAc-1-phosphate transferase: JR347_04780.
  1D-myo-Inositol 3-phosphate <=> myo-Inositol. 1D-myo-Inositol 3-phosphate + H2O <=> myo-Inositol + Orthophosphate (R01187, EC 3.1.3.25). Catalysed by myo-inositol-1(or 4)-monophosphatase: JR347_06540.
  N4-Acetylaminobutanal <=> 4-Acetamidobutanoate. N4-Acetylaminobutanal + NAD+ + H2O <=> 4-Acetamidobutanoate + NADH + H+ (R05050, EC 1.2.1.3). Catalysed by aldehyde dehydrogenase (NAD+): JR347_03855.
  (S)-Malate <=> Pyruvate + CO2. (S)-Malate + NADP+ <=> Pyruvate + CO2 + NADPH + H+ (R00216, EC 1.1.1.40). Catalysed by malate dehydrogenase (oxaloacetate-decarboxylating)(NADP+): JR347_18255.
  UDP-alpha-D-galactose <=> UDP-glucose. UDP-glucose <=> UDP-alpha-D-galactose (R00291, EC 5.1.3.2). Catalysed by UDP-glucose 4-epimerase: galE (JR347_04890), JR347_11410.
  sn-Glycerol 3-phosphate <=> 1-Acyl-sn-glycerol 3-phosphate. sn-Glycerol 3-phosphate + Acyl-CoA <=> 1-Acyl-sn-glycerol 3-phosphate + CoA (R00851, EC 2.3.1.15). Catalysed by glycerol-3-phosphate O-acyltransferase: JR347_15475.
  1-Acyl-sn-glycerol 3-phosphate <=> Phosphatidate. Phosphatidate + CoA <=> 1-Acyl-sn-glycerol 3-phosphate + Acyl-CoA (R02241, EC 2.3.1.51). Catalysed by 1-acyl-sn-glycerol-3-phosphate acyltransferase: JR347_01145, JR347_09645.
  2,5-Dioxopentanoate <=> 2-Oxoglutarate. 2,5-Dioxopentanoate + NADP+ + H2O <=> 2-Oxoglutarate + NADPH + H+ (R00264, EC 1.2.1.3). Catalysed by aldehyde dehydrogenase (NAD+): JR347_03855.
  L-Ornithine <=> L-Glutamate 5-semialdehyde. L-Ornithine + 2-Oxoglutarate <=> L-Glutamate 5-semialdehyde + L-Glutamate (R00667, EC 2.6.1.13). Catalysed by ornithine--oxo-acid transaminase: rocD (JR347_02150).
  Canthaxanthin <=> Phoenicoxanthin. Canthaxanthin + 2 Reduced ferredoxin + H+ + Oxygen <=> Phoenicoxanthin + 2 Oxidized ferredoxin + H2O (R07568, EC 1.14.15.24). Catalysed by beta-carotene 3-hydroxylase: JR347_10470.
  Phoenicoxanthin <=> Astaxanthin. Phoenicoxanthin + 2 Reduced ferredoxin + H+ + Oxygen <=> Astaxanthin + 2 Oxidized ferredoxin + H2O (R07572, EC 1.14.15.24). Catalysed by beta-carotene 3-hydroxylase: JR347_10470.
  1,6-Anhydro-N-acetyl-beta-muramate <=> N-Acetylmuramic acid 6-phosphate. ATP + 1,6-Anhydro-N-acetyl-beta-muramate + H2O <=> ADP + N-Acetylmuramic acid 6-phosphate (R12755, EC 2.7.1.170). Catalysed by anhydro-N-acetylmuramic acid kinase: JR347_06595.
  Succinate semialdehyde <=> Succinate. Succinate semialdehyde + NAD+ + H2O <=> Succinate + NADH + H+ (R00713, EC 1.2.1.16). Catalysed by succinate-semialdehyde dehydrogenase / glutarate-semialdehyde dehydrogenase: JR347_10925.
  Succinate semialdehyde <=> Succinate. Succinate semialdehyde + NADP+ + H2O <=> Succinate + NADPH + H+ (R00714, EC 1.2.1.16, 1.2.1.79). Catalysed by succinate-semialdehyde dehydrogenase / glutarate-semialdehyde dehydrogenase: JR347_10925.
  alpha-D-Glucose 6-phosphate <=> D-Glucose 1-phosphate. D-Glucose 1-phosphate <=> alpha-D-Glucose 6-phosphate (R00959, EC 5.4.2.2). Catalysed by phosphoglucomutase: JR347_14415.
  L-Ornithine <=> D-Ornithine (R00672, EC 5.1.1.12). Catalysed by ornithine racemase: JR347_12180.
  L-Arogenate <=> L-Phenylalanine. L-Arogenate <=> L-Phenylalanine + H2O + CO2 (R00691, EC 4.2.1.51). Catalysed by chorismate mutase / prephenate dehydratase: pheA.
  Starch <=> D-Glucose 1-phosphate. Starch + Orthophosphate <=> Amylose + D-Glucose 1-phosphate (R02111, EC 2.4.1.1). Catalysed by pullulanase: pulA (JR347_10625).
  D-Glucose 1-phosphate <=> D-Glucose 6-phosphate (R08639, EC 5.4.2.2). Catalysed by phosphoglucomutase: JR347_14415.
  UDP-N-acetyl-alpha-D-glucosamine <=> UDP-N-acetyl-D-mannosamine (R00420, EC 5.1.3.14). Catalysed by UDP-N-acetylglucosamine 2-epimerase (non-hydrolysing): wecB (JR347_14525).
  Hexadecanoic acid <=> Palmitoyl-CoA. ATP + Hexadecanoic acid + CoA <=> AMP + Palmitoyl-CoA + Diphosphate (R01280, EC 6.2.1.3). Catalysed by long-chain-fatty-acid---CoA ligase: JR347_03395, JR347_11465.
  Ubiquinone + NADH + H+ => Ubiquinol + NAD+. Ubiquinone + NADH + H+ + 4 H+ <=> Ubiquinol + NAD+ + 4 H+ (R11945, EC 7.1.1.2). Catalysed by NADH-quinone oxidoreductase subunit A: JR347_07500; NADH-quinone oxidoreductase subunit B: nuoB (JR347_07505); NADH-quinone oxidoreductase subunit C: JR347_07510; NADH-quinone oxidoreductase subunit D: JR347_07515; NADH-quinone oxidoreductase subunit H: nuoH (JR347_09940); NADH-quinone oxidoreductase subunit L: nuoL (JR347_09965); NADH-quinone oxidoreductase subunit M: JR347_09970; NAD(P)H-quinone oxidoreductase subunit 4L: nuoK (JR347_09960).
  D-Ribose 5-phosphate <=> 5-Phospho-alpha-D-ribose 1-diphosphate. ATP + D-Ribose 5-phosphate <=> AMP + 5-Phospho-alpha-D-ribose 1-diphosphate (R01049, EC 2.7.6.1). Catalysed by ribose-phosphate pyrophosphokinase: JR347_15390.
  2-Oxoadipate <=> Glutaryl-CoA. 2-Oxoadipate + CoA + NAD+ <=> Glutaryl-CoA + CO2 + NADH + H+ (R01933, EC 1.2.1.-). Catalysed by dihydrolipoyl dehydrogenase: lpdA, JR347_11195; 2-oxoglutarate dehydrogenase E2 component (dihydrolipoamide succinyltransferase): odhB, JR347_16935.
  Malonyl-[acyl-carrier protein] + Hexadecanoyl-[acp] <=> 3-Oxostearoyl-[acp]. Hexadecanoyl-[acp] + Malonyl-[acyl-carrier protein] <=> 3-Oxostearoyl-[acp] + Acyl-carrier protein + CO2 (R07762, EC 2.3.1.179). Catalysed by 3-oxoacyl-[acyl-carrier-protein] synthase II: fabF.
